One subsystem of Path2Models BMID000000140557, a genome-scale metabolic model of Shewanella violacea (strain JCM 10179 / CIP 106290 / LMG 19151 / DSS12): 1 reaction and 2 genes.
The model assigns no subsystems; reactions are grouped by the KEGG pathway of their KEGG reaction, so a group may be only a fragment of its pathway. Arrows are two-way because the pipeline did not curate directions.

- H(+) + NADH(2-) + acetyl-CoA(4-) <-> CoA + acetaldehyde + NAD(+) in the intracellular. acetaldehyde:NAD+ oxidoreductase (CoA-acetylating) (EC 1.2.1.10), encoded by SVI_2024 or MetaCyc_GCRO_2093_MONOMER.

Genes: SVI_2024, MetaCyc_GCRO_2093_MONOMER

Subsystem: Dioxin degradation